AGORA2 Selenomonas noxia ATCC 43541: Phenylalanine metabolism
Organism: Selenomonas noxia ATCC 43541
11 reactions and 12 genes.

1. 3-deoxy-D-arabino-heptulosonate 7-phosphate synthetase, EC 4.1.2.15
   D-Erythrose 4-phosphate + Water + Phosphoenolpyruvate => 2-Dehydro-3-deoxy-D-arabino-heptonate 7-phosphate + hydrogenphosphate  (cytosol)
   Genes: (aroF [HMPREF7545_RS03770] or aroF [HMPREF7545_RS07050]) and unknown genes

2. 3-dehydroquinate synthase, EC 4.2.3.4
   2-Dehydro-3-deoxy-D-arabino-heptonate 7-phosphate => 3-Dehydroquinate + hydrogenphosphate  (cytosol)
   Genes: aroB [HMPREF7545_RS00955]

3. 3-dehydroquinate dehydratase, irreversible, EC 4.2.1.10
   3-Dehydroquinate => 3-Dehydroshikimate + Water  (cytosol)
   Genes: aroQ [HMPREF7545_RS02215]

4. shikimate dehydrogenase, EC 1.1.1.25
   3-Dehydroshikimate + proton + Nicotinamide adenine dinucleotide phosphate - reduced <=> Nicotinamide adenine dinucleotide phosphate + Shikimate  (cytosol)
   Genes: HMPREF7545_RS02140

5. shikimate kinase, EC 2.7.1.71
   ATP + Shikimate => ADP + proton + Shikimate 5-phosphate  (cytosol)
   Genes: HMPREF7545_RS00960

6. 3-phosphoshikimate 1-carboxyvinyltransferase, EC 2.5.1.19
   Phosphoenolpyruvate + Shikimate 5-phosphate <=> 5-O-(1-Carboxyvinyl)-3-phosphoshikimate + hydrogenphosphate  (cytosol)
   Genes: aroA [HMPREF7545_RS02645]

7. chorismate synthase, EC 4.2.3.5
   5-O-(1-Carboxyvinyl)-3-phosphoshikimate => chorismate + hydrogenphosphate  (cytosol)
   Genes: aroC [HMPREF7545_RS00965]

8. chorismate mutase, EC 5.4.99.5
   chorismate => Prephenate  (cytosol)
   Genes: aroH [HMPREF7545_RS04435]

9. L-arogenate:2-oxoglutarate aminotransferase, EC 2.6.1.57
   L-Arogenate + Oxaloacetate <=> L-aspartate + Prephenate  (cytosol)
   Genes: HMPREF7545_RS08755 or HMPREF7545_RS03355

10. prephenate dehydratase, EC 4.2.1.51
   proton + Prephenate => Carbon dioxide + Water + keto-phenylpyruvate  (cytosol)
   Genes: pheA [HMPREF7545_RS07055]

11. Phenylalanine Transaminase, EC 2.6.1.1, 2.6.1.42, 2.6.1.5, 2.6.1.57, 2.6.1.58, 2.6.1.9
   2-Oxoglutarate + L-phenylalanine <=> L-glutamate + keto-phenylpyruvate  (cytosol)
   Genes: (HMPREF7545_RS03355 or HMPREF7545_RS08755) or (hisC [HMPREF7545_RS03155] and unknown gene)